Alanine, aspartate and glutamate metabolism in Helicobacter pylori Puno120
Subsystem of Path2Models BMID000000142716, a genome-scale metabolic model of Helicobacter pylori Puno120. It holds 22 reactions and 14 genes.
The model assigns no subsystems; reactions are grouped by the KEGG pathway of their KEGG reaction, so a group may be only a fragment of its pathway. Arrows are two-way because the pipeline did not curate directions.

- AMP + fumarate(2-) <=> N(6)-(1,2-dicarboxylatoethyl)-AMP(4-) in the intracellular. N6-(1,2-dicarboxyethyl)AMP AMP-lyase (fumarate-forming) (EC 4.3.2.2), encoded by HPPN120_05400. KEGG R01083.
- H(+) + IMP(2-) + L-aspartate(1-) + GTP <=> 2 H(+) + GDP(2-) + N(6)-(1,2-dicarboxylatoethyl)-AMP(4-) + phosphate in the intracellular. IMP:L-aspartate ligase (GDP-forming) (EC 6.3.4.4), encoded by HPPN120_01300. KEGG R01135.
- H2O + 2 ATP + L-glutamine zwitterion + bicarbonate <=> 2 H(+) + carbamoyl phosphate(2-) + 2 ADP + L-glutamate + phosphate in the intracellular. hydrogen-carbonate:L-glutamine amido-ligase (ADP-forming, carbamate-phosphorylating) (EC 6.3.5.5), encoded by HPPN120_04525 or HPPN120_06060. KEGG R00575.
- H(+) + N-carbamoyl-L-aspartate(2-) + phosphate <=> carbamoyl phosphate(2-) + L-aspartate(1-) in the intracellular. carbamoyl-phosphate:L-aspartate carbamoyltransferase (EC 2.1.3.2), encoded by HPPN120_01850. KEGG R01397.
- NH4(+) + L-aspartate(1-) <=> L-asparagine zwitterion + H2O in the intracellular. L-Asparagine amidohydrolase (EC 3.5.1.1, 3.5.1.38, 3.5.5.4), encoded by HPPN120_03560. KEGG R00485.
- H(+) + diphosphate(3-) + AMP + L-asparagine zwitterion <=> NH4(+) + ATP + L-aspartate(1-) in the intracellular. L-aspartate:ammonia ligase (AMP-forming) (EC 6.3.1.1, 6.3.5.4), encoded by HPPN120_03560. KEGG R00483.
- oxaloacetate + L-glutamate <=> 2-oxoglutarate + L-aspartate(1-) in the intracellular. L-Aspartate:2-oxoglutarate aminotransferase (EC 2.6.1.1), encoded by HPPN120_03350. KEGG R00355.
- H2O + NADP(+) + L-glutamate <=> H(+) + NH4(+) + 2-oxoglutarate + NADPH in the intracellular. L-Glutamate:NADP+ oxidoreductase (deaminating) (EC 1.4.1.13, 1.4.1.2, 1.4.1.3, 1.4.1.4), encoded by HPPN120_05200 or HPPN120_03350. KEGG R00248.
- H2O + NAD(+) + L-glutamate <=> H(+) + NADH(2-) + NH4(+) + 2-oxoglutarate in the intracellular. L-glutamate:NAD+ oxidoreductase (deaminating) (EC 1.4.1.2, 1.4.1.3, 1.4.1.4), encoded by HPPN120_05200 or HPPN120_03350. KEGG R00243.
- H(+) + NADH(2-) + 2-oxoglutarate + L-glutamine zwitterion <=> NAD(+) + 2 L-glutamate in the intracellular. L-glutamate:NAD+ oxidoreductase (transaminating) (EC 1.4.1.14), encoded by HPPN120_03350 or HPPN120_05200. KEGG R00093.
- H(+) + L-glutamine zwitterion + ADP + phosphate <=> NH4(+) + ATP + L-glutamate in the intracellular. L-Glutamate:ammonia ligase (ADP-forming) (EC 6.3.1.2), encoded by HPPN120_02480. KEGG R00253.
- 2 H2O + (S)-1-pyrroline-5-carboxylate + NAD(+) <=> H(+) + NADH(2-) + L-glutamate in the intracellular. (S)-1-pyrroline-5-carboxylate:NAD+ oxidoreductase (EC 1.5.1.-, 1.5.1.12), encoded by HPPN120_00260. KEGG R00707.
- 2 H2O + (S)-1-pyrroline-5-carboxylate + NADP(+) <=> H(+) + NADPH + L-glutamate in the intracellular. (S)-1-pyrroline-5-carboxylate:NADP+ oxidoreductase (EC 1.5.1.12), encoded by HPPN120_00260. KEGG R00708.
- L-glutamine zwitterion + beta-D-fructofuranose 6-phosphate(2-) <=> 2-ammonio-2-deoxy-D-glucopyranose 6-phosphate(1-) + L-glutamate in the intracellular. L-glutamine:D-fructose-6-phosphate isomerase (deaminating) (EC 2.6.1.16), encoded by HPPN120_07515 or HPPN120_06190. KEGG R00768.
- H2O + L-glutamine zwitterion <=> NH4(+) + L-glutamate in the intracellular. L-Glutamine amidohydrolase (EC 1.4.1.13, 1.4.7.1, 3.5.1.2, 3.5.1.38, 4.3.3.6, 6.3.5.4, 6.3.5.5), encoded by HPPN120_02480. KEGG R00256.
- H2O + ATP + L-glutamine zwitterion + L-aspartate(1-) <=> H(+) + diphosphate(3-) + AMP + L-asparagine zwitterion + L-glutamate in the intracellular. L-aspartate:L-glutamine amido-ligase (AMP-forming) (EC 6.3.5.4), encoded by HPPN120_03560. KEGG R00578.
- H(+) + 2-oxoglutarate + L-glutamine zwitterion + NADPH <=> NADP(+) + 2 L-glutamate in the intracellular. L-Glutamate:NADP+ oxidoreductase (transaminating) (EC 1.4.1.13), encoded by HPPN120_03350 or HPPN120_05200. KEGG R00114.
- pyruvate + L-glutamate <=> 2-oxoglutarate + L-alanine zwitterion in the intracellular. L-Alanine:2-oxoglutarate aminotransferase (EC 2.6.1.2), encoded by HPPN120_07695 or HPPN120_03350. KEGG R00258.
- H2O + L-alanine zwitterion + NAD(+) <=> H(+) + NADH(2-) + NH4(+) + pyruvate in the intracellular. L-Alanine:NAD+ oxidoreductase (deaminating) (EC 1.4.1.1), encoded by HPPN120_07695. KEGG R00396.
- NH4(+) + fumarate(2-) <=> L-aspartate(1-) in the intracellular. L-Aspartate ammonia-lyase (EC 3.5.1.38, 4.3.1.1), encoded by HPPN120_03470. KEGG R00490.
- pyruvate + L-aspartate(1-) <=> L-alanine zwitterion + oxaloacetate in the intracellular. L-alanine:oxaloacetate aminotransferase (EC 2.6.1.12), encoded by HPPN120_07695. KEGG R00400.
- pyruvate + glycine <=> L-alanine zwitterion + glyoxylate in the intracellular. L-Alanine:glyoxylate aminotransferase (EC 2.6.1.44), encoded by HPPN120_07695. KEGG R00369.

Genes: HPPN120_05400, HPPN120_01300, HPPN120_04525, HPPN120_06060, HPPN120_01850, HPPN120_03560, HPPN120_03350, HPPN120_03470, HPPN120_07695, HPPN120_05200, HPPN120_02480, HPPN120_00260, HPPN120_07515, HPPN120_06190